Glycerophospholipid metabolism in an organism or community that the file does not name
Subsystem of bin6.mdl (vicru93/Community-scale-metabolic-modelling-in-AD), a genome-scale metabolic model of an organism or community that the file does not name. It holds 44 reactions and 18 genes.
The model file names no subsystems; reactions are grouped by the subsystem or pathway that their identifiers have in BiGG, VMH, KEGG or MetaCyc, so a group may be only a fragment of its pathway.

reaction | equation | compartment | EC | gene rule | PMID
rxn08084_c0: 1-tetradecanoyl-sn-glycerol 3-phosphate O-acyltransferase (n-C14:0) | H+ + Myristoyl-ACP + 1-tetradecanoyl-sn-glycerol 3-phosphate => ACP + 1,2-ditetradecanoyl-sn-glycerol 3-phosphate | cytosol | 2.3.1.51 | bin6.fa_assembly.RAST.CDS.1067 and bin6.fa_assembly.RAST.CDS.33 | -
rxn08307_c0: CDP-diacylglycerol synthetase (n-C14:0) | CTP + 1,2-ditetradecanoyl-sn-glycerol 3-phosphate => PPi + H+ + CDP-1,2-ditetradecanoylglycerol | cytosol | 2.7.7.41 | bin6.fa_assembly.RAST.CDS.1434_mRNA and bin6.fa_assembly.RAST.CDS.1434 | -
rxn09109_c0: Phosphatidylglycerol synthase (n-C14:0) | Glycerol-3-phosphate + CDP-1,2-ditetradecanoylglycerol <=> CMP + Phosphatidylglycerophosphate ditetradecanoyl | cytosol | 2.7.8.5 | bin6.fa_assembly.RAST.CDS.699_mRNA and bin6.fa_assembly.RAST.CDS.699 | -
rxn09102_c0: phosphatidylglycerol phosphate phosphatase (n-C14:0) | H2O + Phosphatidylglycerophosphate ditetradecanoyl => Phosphate + H+ + Phosphatidylglycerol ditetradecanoyl | cytosol | 3.1.3.27 | bin6.fa_assembly.RAST.CDS.698 and bin6.fa_assembly.RAST.CDS.698_mRNA | -
rxn08296_c0: diacylglycerol kinase (n-C14:1) | ATP + 1,2-Diacyl-sn-glycerol ditetradec-7-enoyl => ADP + 1,2-ditetradec-7-enoyl-sn-glycerol 3-phosphate | cytosol | 2.7.1.107 | bin6.fa_assembly.RAST.CDS.972 and bin6.fa_assembly.RAST.CDS.972_mRNA | -
rxn08308_c0: CDP-diacylglycerol synthetase (n-C14:1) | CTP + 1,2-ditetradec-7-enoyl-sn-glycerol 3-phosphate => PPi + H+ + CDP-1,2-ditetradec-7-enoylglycerol | cytosol | 2.7.7.41 | bin6.fa_assembly.RAST.CDS.1434_mRNA and bin6.fa_assembly.RAST.CDS.1434 | -
rxn09110_c0: Phosphatidylglycerol synthase (n-C14:1) | Glycerol-3-phosphate + CDP-1,2-ditetradec-7-enoylglycerol <=> CMP + Phosphatidylglycerophosphate ditetradec-7-enoyl | cytosol | 2.7.8.5 | bin6.fa_assembly.RAST.CDS.699_mRNA and bin6.fa_assembly.RAST.CDS.699 | -
rxn09103_c0: phosphatidylglycerol phosphate phosphatase (n-C14:1) | H2O + Phosphatidylglycerophosphate ditetradec-7-enoyl => Phosphate + H+ + Phosphatidylglycerol ditetradec-7-enoyl | cytosol | 3.1.3.27 | bin6.fa_assembly.RAST.CDS.698 and bin6.fa_assembly.RAST.CDS.698_mRNA | -
rxn00612_c0: sn-Glycerol-3-phosphate:NADP+ 2-oxidoreductase | NADP + Glycerol-3-phosphate <=> NADPH + H+ + Glycerone-phosphate | cytosol | 1.1.1.94 | bin6.fa_assembly.RAST.CDS.2793_mRNA and bin6.fa_assembly.RAST.CDS.2793 | -
rxn00611_c0: sn-Glycerol-3-phosphate:NAD+ 2-oxidoreductase | NAD + Glycerol-3-phosphate <=> NADH + H+ + Glycerone-phosphate | cytosol | 1.1.1.94, 1.1.1.8 | bin6.fa_assembly.RAST.CDS.2793_mRNA and bin6.fa_assembly.RAST.CDS.2793 | -
rxn08300_c0: diacylglycerol kinase (n-C18:1) | ATP + 1,2-Diacyl-sn-glycerol dioctadec-11-enoyl <=> ADP + 1,2-dioctadec-11-enoyl-sn-glycerol 3-phosphate | cytosol | 2.7.1.107 | bin6.fa_assembly.RAST.CDS.972 and bin6.fa_assembly.RAST.CDS.972_mRNA | -
rxn08312_c0: CDP-diacylglycerol synthetase (n-C18:1) | CTP + 1,2-dioctadec-11-enoyl-sn-glycerol 3-phosphate => PPi + H+ + CDP-1,2-dioctadec-11-enoylglycerol | cytosol | 2.7.7.41 | bin6.fa_assembly.RAST.CDS.1434_mRNA and bin6.fa_assembly.RAST.CDS.1434 | -
rxn09114_c0: Phosphatidylglycerol synthase (n-C18:1) | Glycerol-3-phosphate + CDP-1,2-dioctadec-11-enoylglycerol <=> CMP + Phosphatidylglycerophosphate dioctadec-11-enoyl | cytosol | 2.7.8.5 | bin6.fa_assembly.RAST.CDS.699_mRNA and bin6.fa_assembly.RAST.CDS.699 | -
rxn09107_c0: phosphatidylglycerol phosphate phosphatase (n-C18:1) | H2O + Phosphatidylglycerophosphate dioctadec-11-enoyl => Phosphate + H+ + Phosphatidylglycerol dioctadec-11-enoyl | cytosol | 3.1.3.27 | bin6.fa_assembly.RAST.CDS.698 and bin6.fa_assembly.RAST.CDS.698_mRNA | -
rxn08297_c0: diacylglycerol kinase (n-C16:0) | ATP + 1,2-Diacyl-sn-glycerol dihexadecanoyl => ADP + 1,2-dihexadecanoyl-sn-glycerol 3-phosphate | cytosol | 2.7.1.107 | bin6.fa_assembly.RAST.CDS.972 and bin6.fa_assembly.RAST.CDS.972_mRNA | -
rxn08309_c0: CDP-diacylglycerol synthetase (n-C16:0) | CTP + 1,2-dihexadecanoyl-sn-glycerol 3-phosphate => PPi + H+ + CDP-1,2-dihexadecanoylglycerol | cytosol | 2.7.7.41 | bin6.fa_assembly.RAST.CDS.1434_mRNA and bin6.fa_assembly.RAST.CDS.1434 | -
rxn09111_c0: Phosphatidylglycerol synthase (n-C16:0) | Glycerol-3-phosphate + CDP-1,2-dihexadecanoylglycerol <=> CMP + Phosphatidylglycerophosphate dihexadecanoyl | cytosol | 2.7.8.5 | bin6.fa_assembly.RAST.CDS.699_mRNA and bin6.fa_assembly.RAST.CDS.699 | -
rxn09104_c0: phosphatidylglycerol phosphate phosphatase (n-C16:0) | H2O + Phosphatidylglycerophosphate dihexadecanoyl => Phosphate + H+ + Phosphatidylglycerol dihexadecanoyl | cytosol | 3.1.3.27 | bin6.fa_assembly.RAST.CDS.698 and bin6.fa_assembly.RAST.CDS.698_mRNA | -
rxn08120_c0: apolipoprotein N-acyltransferase (phosphatidylglycerol, periplasm) | applipoprotein + Phosphatidylglycerol dihexadecanoyl <=> H+ + Lipoprotein + 2-Acyl-sn-glycero-3-phosphoglycerol hexadecanoyl | cytosol | - | bin6.fa_assembly.RAST.CDS.583 or (bin6.fa_assembly.RAST.CDS.706 and bin6.fa_assembly.RAST.CDS.583) | -
rxn08119_c0: apolipoprotein N-acyltransferase (phosphatidylethanolamine, periplasm) | applipoprotein + phosphatidylethanolamine dihexadecanoyl <=> H+ + Lipoprotein + 2-Acyl-sn-glycero-3-phosphoethanolamine (n-C16:0) | cytosol | - | bin6.fa_assembly.RAST.CDS.583 or (bin6.fa_assembly.RAST.CDS.706 and bin6.fa_assembly.RAST.CDS.583) | -
rxn08546_c0: glycerol-3-phosphate acyltransferase (C12:0) | Glycerol-3-phosphate + Dodecanoyl-ACP => ACP + 1-dodecanoyl-sn-glycerol 3-phosphate | cytosol | 2.3.1.15 | bin6.fa_assembly.RAST.CDS.3300 and bin6.fa_assembly.RAST.CDS.1475 and bin6.fa_assembly.RAST.CDS.1475_mRNA and bin6.fa_assembly.RAST.CDS.3300_mRNA | -
rxn08083_c0: 1-tetradecanoyl-sn-glycerol 3-phosphate O-acyltransferase (n-C12:0) | H+ + Dodecanoyl-ACP + 1-dodecanoyl-sn-glycerol 3-phosphate => ACP + 1,2-didodecanoyl-sn-glycerol 3-phosphate | cytosol | 2.3.1.51 | bin6.fa_assembly.RAST.CDS.1067 and bin6.fa_assembly.RAST.CDS.33 | -
rxn08306_c0: CDP-diacylglycerol synthetase (n-C12:0) | CTP + 1,2-didodecanoyl-sn-glycerol 3-phosphate => PPi + H+ + CDP-1,2-didodecanoylglycerol | cytosol | 2.7.7.41 | bin6.fa_assembly.RAST.CDS.1434_mRNA and bin6.fa_assembly.RAST.CDS.1434 | -
rxn09108_c0: Phosphatidylglycerol synthase (n-C12:0) | Glycerol-3-phosphate + CDP-1,2-didodecanoylglycerol <=> CMP + Phosphatidylglycerophosphate didodecanoyl | cytosol | 2.7.8.5 | bin6.fa_assembly.RAST.CDS.699_mRNA and bin6.fa_assembly.RAST.CDS.699 | -
rxn09101_c0: phosphatidylglycerol phosphate phosphatase (n-C14:0) | H2O + Phosphatidylglycerophosphate didodecanoyl => Phosphate + H+ + Phosphatidylglycerol didodecanoyl | cytosol | 3.1.3.27 | bin6.fa_assembly.RAST.CDS.698 and bin6.fa_assembly.RAST.CDS.698_mRNA | -
rxn08299_c0: diacylglycerol kinase (n-C18:0) | ATP + 1,2-Diacyl-sn-glycerol dioctadecanoyl => ADP + 1,2-dioctadecanoyl-sn-glycerol 3-phosphate | cytosol | 2.7.1.107 | bin6.fa_assembly.RAST.CDS.972 and bin6.fa_assembly.RAST.CDS.972_mRNA | -
rxn08311_c0: CDP-diacylglycerol synthetase (n-C18:0) | CTP + 1,2-dioctadecanoyl-sn-glycerol 3-phosphate => PPi + H+ + CDP-1,2-dioctadecanoylglycerol | cytosol | 2.7.7.41 | bin6.fa_assembly.RAST.CDS.1434_mRNA and bin6.fa_assembly.RAST.CDS.1434 | -
rxn09113_c0: Phosphatidylglycerol synthase (n-C18:0) | Glycerol-3-phosphate + CDP-1,2-dioctadecanoylglycerol <=> CMP + Phosphatidylglycerophosphate dioctadecanoyl | cytosol | 2.7.8.5 | bin6.fa_assembly.RAST.CDS.699_mRNA and bin6.fa_assembly.RAST.CDS.699 | -
rxn09106_c0: phosphatidylglycerol phosphate phosphatase (n-C18:0) | H2O + Phosphatidylglycerophosphate dioctadecanoyl => Phosphate + H+ + Phosphatidylglycerol dioctadecanoyl | cytosol | 3.1.3.27 | bin6.fa_assembly.RAST.CDS.698 and bin6.fa_assembly.RAST.CDS.698_mRNA | -
rxn09210_c0: Phosphatidylserine syntase (n-C18:0) | L-Serine + CDP-1,2-dioctadecanoylglycerol => CMP + 2 H+ + phosphatidylserine dioctadecanoyl | cytosol | 2.7.8.8 | - | -
rxn09202_c0: Phosphatidylserine decarboxylase (n-C18:0) | phosphatidylserine dioctadecanoyl + 2 H+ => CO2 + phosphatidylethanolamine dioctadecanoyl | cytosol | 4.1.1.65 | - | -
rxn08089_c0: 1-octadec-7-enoyl-sn-glycerol 3-phosphate O-acyltransferase (n-C18:1) | H+ + Octadecenoyl-ACP + 1-octadec-11-enoyl-sn-glycerol 3-phosphate => ACP + 1,2-dioctadec-11-enoyl-sn-glycerol 3-phosphate | cytosol | 2.3.1.51 | bin6.fa_assembly.RAST.CDS.1067 and bin6.fa_assembly.RAST.CDS.33 | -
rxn08088_c0: 1-octadecanoyl-sn-glycerol 3-phosphate O-acyltransferase (n-C18:0) | 2 H+ + Octadecanoyl-ACP + 1-octadecanoyl-sn-glycerol 3-phosphate => ACP + 1,2-dioctadecanoyl-sn-glycerol 3-phosphate | cytosol | 2.3.1.51 | bin6.fa_assembly.RAST.CDS.1067 and bin6.fa_assembly.RAST.CDS.33 | -
rxn08087_c0: 1-hexadec-7-enoyl-sn-glycerol 3-phosphate O-acyltransferase (n-C16:1) | H+ + Hexadecenoyl-ACP + 1-hexadec-9-enoyl-sn-glycerol 3-phosphate => ACP + 1,2-dihexadec-9-enoyl-sn-glycerol 3-phosphate | cytosol | 2.3.1.51 | bin6.fa_assembly.RAST.CDS.1067 and bin6.fa_assembly.RAST.CDS.33 | -
rxn08310_c0: CDP-diacylglycerol synthetase (n-C16:1) | CTP + 1,2-dihexadec-9-enoyl-sn-glycerol 3-phosphate => PPi + H+ + CDP-1,2-dihexadec-9-enoylglycerol | cytosol | 2.7.7.41 | bin6.fa_assembly.RAST.CDS.1434_mRNA and bin6.fa_assembly.RAST.CDS.1434 | -
rxn09112_c0: Phosphatidylglycerol synthase (n-C16:1) | Glycerol-3-phosphate + CDP-1,2-dihexadec-9-enoylglycerol <=> CMP + Phosphatidylglycerophosphate dihexadec-9-enoyl | cytosol | 2.7.8.5 | bin6.fa_assembly.RAST.CDS.699_mRNA and bin6.fa_assembly.RAST.CDS.699 | -
rxn09105_c0: phosphatidylglycerol phosphate phosphatase (n-C16:1) | H2O + Phosphatidylglycerophosphate dihexadec-9-enoyl => Phosphate + H+ + Phosphatidylglycerol dihexadec-9-enoyl | cytosol | 3.1.3.27 | bin6.fa_assembly.RAST.CDS.698 and bin6.fa_assembly.RAST.CDS.698_mRNA | -
rxn08548_c0: glycerol-3-phosphate acyltransferase (C14:1) | 2 H+ + Glycerol-3-phosphate + Tetradecenoyl-ACP => ACP + 1-tetradec-7-enoyl-sn-glycerol 3-phosphate | cytosol | 2.3.1.15 | bin6.fa_assembly.RAST.CDS.3300 and bin6.fa_assembly.RAST.CDS.1475 and bin6.fa_assembly.RAST.CDS.1475_mRNA and bin6.fa_assembly.RAST.CDS.3300_mRNA | -
rxn08085_c0: 1-tetradec-7-enoyl-sn-glycerol 3-phosphate O-acyltransferase (n-C14:1) | H+ + Tetradecenoyl-ACP + 1-tetradec-7-enoyl-sn-glycerol 3-phosphate => ACP + 1,2-ditetradec-7-enoyl-sn-glycerol 3-phosphate | cytosol | 2.3.1.51 | bin6.fa_assembly.RAST.CDS.1067 and bin6.fa_assembly.RAST.CDS.33 | -
rxn08294_c0: diacylglycerol kinase (n-C12:0) | ATP + 1,2-Diacyl-sn-glycerol didodecanoyl => ADP + 1,2-didodecanoyl-sn-glycerol 3-phosphate | cytosol | 2.7.1.107 | bin6.fa_assembly.RAST.CDS.972 and bin6.fa_assembly.RAST.CDS.972_mRNA | -
rxn08549_c0: glycerol-3-phosphate acyltransferase (C16:0) | 2 H+ + Glycerol-3-phosphate + Palmitoyl-ACP => ACP + 1-hexadecanoyl-sn-glycerol 3-phosphate | cytosol | 2.3.1.15 | bin6.fa_assembly.RAST.CDS.3300 and bin6.fa_assembly.RAST.CDS.1475 and bin6.fa_assembly.RAST.CDS.1475_mRNA and bin6.fa_assembly.RAST.CDS.3300_mRNA | -
rxn08086_c0: 1-hexadecanoyl-sn-glycerol 3-phosphate O-acyltransferase (n-C16:0) | H+ + Palmitoyl-ACP + 1-hexadecanoyl-sn-glycerol 3-phosphate => ACP + 1,2-dihexadecanoyl-sn-glycerol 3-phosphate | cytosol | 2.3.1.51 | bin6.fa_assembly.RAST.CDS.1067 and bin6.fa_assembly.RAST.CDS.33 | -
rxn08295_c0: diacylglycerol kinase (n-C14:0) | ATP + 1,2-Diacyl-sn-glycerol ditetradecanoyl => ADP + 1,2-ditetradecanoyl-sn-glycerol 3-phosphate | cytosol | 2.7.1.107 | bin6.fa_assembly.RAST.CDS.972 and bin6.fa_assembly.RAST.CDS.972_mRNA | -
rxn08298_c0: diacylglycerol kinase (n-C16:1) | ATP + 1,2-Diacyl-sn-glycerol dihexadec-9-enoyl => ADP + 1,2-dihexadec-9-enoyl-sn-glycerol 3-phosphate | cytosol | 2.7.1.107 | bin6.fa_assembly.RAST.CDS.972 and bin6.fa_assembly.RAST.CDS.972_mRNA | -